L-leucine degradation V (oxidative Stickland reaction) in an organism or community that the file does not name
Subsystem of EL (cumbof/muODE), a genome-scale metabolic model of an organism or community that the file does not name. It holds 4 reactions and 5 genes.

1. L-Leucine:2-oxoglutarate aminotransferase, EC 2.6.1.42
   2-Oxoglutarate + L-Leucine <=> L-Glutamate + 4MOP  (cytosol)
   Genes: CP001726_1_382

2. L-Valine:2-oxoglutarate aminotransferase, EC 2.6.1.42
   2-Oxoglutarate + L-Valine <=> L-Glutamate + 3-Methyl-2-oxobutanoate  (cytosol)
   Genes: CP001726_1_382

3. L-Isoleucine:2-oxoglutarate aminotransferase, EC 2.6.1.42
   2-Oxoglutarate + L-Isoleucine <=> L-Glutamate + 3MOP  (cytosol)
   Genes: CP001726_1_382

4. 2-oxobutanoate:ferredoxin 2-oxidoreductase (CoA-propionylating), EC 1.2.7.1
   CoA + 2-Oxobutyrate + 2 Oxidizedferredoxin => CO2 + H+ + Propionyl-CoA + 2 Reducedferredoxin  (cytosol)
   Genes: (CP001726_1_1700 or CP001726_1_422) and (CP001726_1_1701 or CP001726_1_421)

Genes: CP001726_1_382, CP001726_1_1700, CP001726_1_422, CP001726_1_1701, CP001726_1_421